A KEGG organism pathway
Organism: Glaesserella parasuis SH03 (Prokaryotes > Bacteria > other Gammaproteobacteria > Glaesserella)
Derived from the reference map by orthology, which does not show that the pathway is active here.

[Reactions]
* UDP-N-acetyl-alpha-D-glucosamine => UDP-N-acetyl-3-(1-carboxyvinyl)-D-glucosamine. Phosphoenolpyruvate + UDP-N-acetyl-alpha-D-glucosamine <=> UDP-N-acetyl-3-(1-carboxyvinyl)-D-glucosamine + Orthophosphate (R00660, EC 2.5.1.7). Catalysed by UDP-N-acetylglucosamine 1-carboxyvinyltransferase: JL26_02440.
* UDP-N-acetyl-3-(1-carboxyvinyl)-D-glucosamine => UDP-N-acetylmuramate. UDP-N-acetylmuramate + NAD+ <=> UDP-N-acetyl-3-(1-carboxyvinyl)-D-glucosamine + NADH + H+ (R03191, EC 1.3.1.98). Catalysed by UDP-N-acetylmuramate dehydrogenase: murB (JL26_10870).
* UDP-N-acetylmuramate => UDP-N-acetylmuramoyl-L-alanine. ATP + UDP-N-acetylmuramate + L-Alanine <=> ADP + Orthophosphate + UDP-N-acetylmuramoyl-L-alanine (R03193, EC 6.3.2.8). Catalysed by UDP-N-acetylmuramate--alanine ligase: murC (JL26_05460).
* UDP-N-acetylmuramoyl-L-alanine => UDP-N-acetylmuramoyl-L-alanyl-D-glutamate. ATP + UDP-N-acetylmuramoyl-L-alanine + D-Glutamate <=> ADP + Orthophosphate + UDP-N-acetylmuramoyl-L-alanyl-D-glutamate (R02783, EC 6.3.2.9). Catalysed by UDP-N-acetylmuramoylalanine--D-glutamate ligase: murD (JL26_05475).
* UDP-N-acetylmuramoyl-L-alanyl-gamma-D-glutamyl-L-lysine + D-Alanyl-D-alanine => UDPMurNAc(oyl-L-Ala-D-gamma-Glu-L-Lys-D-Ala-D-Ala). ATP + UDP-N-acetylmuramoyl-L-alanyl-gamma-D-glutamyl-L-lysine + D-Alanyl-D-alanine <=> ADP + Orthophosphate + UDPMurNAc(oyl-L-Ala-D-gamma-Glu-L-Lys-D-Ala-D-Ala) (R04573, EC 6.3.2.10). Catalysed by UDP-N-acetylmuramoyl-tripeptide--D-alanyl-D-alanine ligase: murF (JL26_05485).
* UDPMurNAc(oyl-L-Ala-D-gamma-Glu-L-Lys-D-Ala-D-Ala) + di-trans,poly-cis-Undecaprenyl phosphate => MurAc(oyl-L-Ala-D-gamma-Glu-L-Lys-D-Ala-D-Ala)-diphospho-undecaprenol. UDPMurNAc(oyl-L-Ala-D-gamma-Glu-L-Lys-D-Ala-D-Ala) + di-trans,poly-cis-Undecaprenyl phosphate <=> UMP + MurAc(oyl-L-Ala-D-gamma-Glu-L-Lys-D-Ala-D-Ala)-diphospho-undecaprenol (R05629, EC 2.7.8.13). Catalysed by phospho-N-acetylmuramoyl-pentapeptide-transferase: mraY (JL26_05480).
* MurAc(oyl-L-Ala-D-gamma-Glu-L-Lys-D-Ala-D-Ala)-diphospho-undecaprenol => Undecaprenyl-diphospho-N-acetylmuramoyl-(N-acetylglucosamine)-L-alanyl-gamma-D-glutamyl-L-lysyl-D-alanyl-D-alanine. MurAc(oyl-L-Ala-D-gamma-Glu-L-Lys-D-Ala-D-Ala)-diphospho-undecaprenol + UDP-N-acetyl-alpha-D-glucosamine <=> Undecaprenyl-diphospho-N-acetylmuramoyl-(N-acetylglucosamine)-L-alanyl-gamma-D-glutamyl-L-lysyl-D-alanyl-D-alanine + UDP (R05662, EC 2.4.1.227). Catalysed by UDP-N-acetylglucosamine--N-acetylmuramyl-(pentapeptide) pyrophosphoryl-undecaprenol N-acetylglucosamine transferase: murG (JL26_05465).
* UDP-N-acetylmuramoyl-L-alanyl-D-glutamate => UDP-N-acetylmuramoyl-L-alanyl-gamma-D-glutamyl-meso-2,6-diaminopimelate. ATP + UDP-N-acetylmuramoyl-L-alanyl-D-glutamate + meso-2,6-Diaminoheptanedioate <=> ADP + Orthophosphate + UDP-N-acetylmuramoyl-L-alanyl-gamma-D-glutamyl-meso-2,6-diaminopimelate (R02788, EC 6.3.2.13). Catalysed by UDP-N-acetylmuramoyl-L-alanyl-D-glutamate--2,6-diaminopimelate ligase: murE (JL26_05490).
* UDP-N-acetylmuramoyl-L-alanyl-gamma-D-glutamyl-meso-2,6-diaminopimelate + D-Alanyl-D-alanine => UDP-N-acetylmuramoyl-L-alanyl-D-glutamyl-6-carboxy-L-lysyl-D-alanyl-D-alanine. ATP + UDP-N-acetylmuramoyl-L-alanyl-gamma-D-glutamyl-meso-2,6-diaminopimelate + D-Alanyl-D-alanine <=> ADP + Orthophosphate + UDP-N-acetylmuramoyl-L-alanyl-D-glutamyl-6-carboxy-L-lysyl-D-alanyl-D-alanine (R04617, EC 6.3.2.10). Catalysed by UDP-N-acetylmuramoyl-tripeptide--D-alanyl-D-alanine ligase: murF.
* UDP-N-acetylmuramoyl-L-alanyl-D-glutamyl-6-carboxy-L-lysyl-D-alanyl-D-alanine + di-trans,poly-cis-Undecaprenyl phosphate => Undecaprenyl-diphospho-N-acetylmuramoyl-L-alanyl-D-glutamyl-meso-2,6-diaminopimeloyl-D-alanyl-D-alanine. UDP-N-acetylmuramoyl-L-alanyl-D-glutamyl-6-carboxy-L-lysyl-D-alanyl-D-alanine + di-trans,poly-cis-Undecaprenyl phosphate <=> UMP + Undecaprenyl-diphospho-N-acetylmuramoyl-L-alanyl-D-glutamyl-meso-2,6-diaminopimeloyl-D-alanyl-D-alanine (R05630, EC 2.7.8.13). Catalysed by phospho-N-acetylmuramoyl-pentapeptide-transferase: mraY.
* Undecaprenyl-diphospho-N-acetylmuramoyl-L-alanyl-D-glutamyl-meso-2,6-diaminopimeloyl-D-alanyl-D-alanine => Undecaprenyl-diphospho-N-acetylmuramoyl-(N-acetylglucosamine)-L-alanyl-D-glutamyl-meso-2,6-diaminopimeloyl-D-alanyl-D-alanine. Undecaprenyl-diphospho-N-acetylmuramoyl-L-alanyl-D-glutamyl-meso-2,6-diaminopimeloyl-D-alanyl-D-alanine + UDP-N-acetyl-alpha-D-glucosamine <=> Undecaprenyl-diphospho-N-acetylmuramoyl-(N-acetylglucosamine)-L-alanyl-D-glutamyl-meso-2,6-diaminopimeloyl-D-alanyl-D-alanine + UDP (R05032, EC 2.4.1.227). Catalysed by UDP-N-acetylglucosamine--N-acetylmuramyl-(pentapeptide) pyrophosphoryl-undecaprenol N-acetylglucosamine transferase: murG.
* UDP-N-acetyl-3-(1-carboxyvinyl)-D-glucosamine => UDP-N-acetylmuramate. UDP-N-acetylmuramate + NADP+ <=> UDP-N-acetyl-3-(1-carboxyvinyl)-D-glucosamine + NADPH + H+ (R03192, EC 1.3.1.98). Catalysed by UDP-N-acetylmuramate dehydrogenase: murB.
* D-Alanine <=> D-Alanyl-D-alanine. ATP + 2 D-Alanine <=> ADP + Orthophosphate + D-Alanyl-D-alanine (R01150, EC 6.3.2.4). Catalysed by D-alanine-D-alanine ligase: JL26_05455.
* trans,trans-Farnesyl diphosphate => di-trans,poly-cis-Undecaprenyl diphosphate. trans,trans-Farnesyl diphosphate + 8 Isopentenyl diphosphate <=> di-trans,poly-cis-Undecaprenyl diphosphate + 8 Diphosphate (R06447, EC 2.5.1.31). Catalysed by undecaprenyl diphosphate synthase: JL26_11050.

[Other genes on the map]
* JL26_04810: peptidoglycan transglycosylase [K03814; EC 2.4.99.28]
* mrcB (JL26_00590): bifunctional glycosyl transferase/transpeptidase [K05365; EC 2.4.99.28, 3.4.16.4]
* JL26_11180: penicillin-binding protein 2 [K05515; EC 3.4.16.4]
* JL26_05495: cell division protein FtsI [K03587; EC 3.4.16.4]
* JL26_11195: D-alanyl-D-alanine carboxypeptidase [K07258; EC 3.4.16.4]

Name of this pathway: Peptidoglycan biosynthesis - Glaesserella parasuis SH03
KEGG pathway hpas00550
Class: Metabolism > Glycan biosynthesis and metabolism
